Cupriavidus_necator_Comp2GPR (vttresearch/Comp2GPR): Amino acids and related molecules
Organism: Cupriavidus necator
3 reactions and 7 genes.
The model file names no subsystems; reactions are grouped by the subsystem or pathway that their identifiers have in BiGG, VMH, KEGG or MetaCyc, so a group may be only a fragment of its pathway.

reaction | equation | compartment | EC | gene rule | PMID
IMIDPHOSDEHYD_RXN: IMIDPHOSDEHYD-RXN | D-erythro-imidazole-glycerol-phosphate <=> H2O + imidazole acetol-phosphate | cytosol | 4.2.1.19 | hisB [H16_A3414] | -
ACETYLORNDEACET_RXN: ACETYLORNDEACET-RXN | N-acetyl-L-ornithine + H2O => acetate + L-ornithine | cytosol | 3.5.1.16 | h16_B2014 [H16_B2014] or h16_A1475 [H16_A1475] or h16_A1734 [H16_A1734] or argE2 [H16_B0459] or argE1 [H16_A1454] | -
RXN_13482: RXN-13482 | L-ornithine + carbamoyl phosphate => H+ + L-citrulline + phosphate | cytosol | - | argF [H16_A3063] | -